AGORA 1.03 Rhodococcus equi NBRC 101255 = C 701: beta-Alanine metabolism
Organism: Rhodococcus equi NBRC 101255 = C 701
5 reactions and 15 genes.

1. 3-Hydroxyisobutyryl-Coenzyme A Hydrolase, EC 3.1.2.4
   3-hydroxypropanoyl-CoA(4-) + H2O => 3-hydroxypropionate + CoA + H+  (cytosol)
   Genes: g.208134.CDS.1191

2. Aminobutyraldehyde Dehydrogenase, EC 1.2.1.-, 1.2.1.19, 1.2.1.3
   4-Aminobutanal + H2O + NAD+ => 4-Aminobutanoate + 2 H+ + NADH  (cytosol)
   Genes: (g.208134.CDS.3225 or g.208134.CDS.3374 or g.208134.CDS.883 or g.208134.CDS.3468 or g.208134.CDS.2763 or g.208134.CDS.806 or g.208134.CDS.4406 or g.208134.CDS.1501 or g.208134.CDS.961) or g.208134.CDS.514

3. 4-Aminobutyraldehyde:nad[c]+ oxidoreductase
   4-Aminobutanal + H2O + NADP+ <=> 4-Aminobutanoate + 2 H+ + NADPH  (cytosol)
   Genes: g.208134.CDS.806 or g.208134.CDS.3468 or g.208134.CDS.2763 or g.208134.CDS.3374 or g.208134.CDS.883 or g.208134.CDS.3225 or g.208134.CDS.1501 or g.208134.CDS.961 or g.208134.CDS.4406

4. Aspartate 1-Decarboxylase, EC 4.1.1.11, 4.1.1.15
   L-aspartate(1-) + H+ => beta-alanine + CO2  (cytosol)
   Genes: g.208134.CDS.841 or (g.208134.CDS.4916 or g.208134.CDS.128) or g.208134.CDS.2363

5. Beta-Aminopropion Aldehyde:NAD+ Oxidoreductase
   beta-Aminopropion aldehyde + H2O + NAD+ => beta-alanine + 2 H+ + NADH  (cytosol)
   Genes: g.208134.CDS.3374 or g.208134.CDS.883 or g.208134.CDS.3225 or g.208134.CDS.806 or g.208134.CDS.3468 or g.208134.CDS.2763 or g.208134.CDS.4406 or g.208134.CDS.961 or g.208134.CDS.1501

Genes: g.208134.CDS.1191, g.208134.CDS.3225, g.208134.CDS.3374, g.208134.CDS.883, g.208134.CDS.3468, g.208134.CDS.2763, g.208134.CDS.806, g.208134.CDS.4406, g.208134.CDS.1501, g.208134.CDS.961, g.208134.CDS.514, g.208134.CDS.841, g.208134.CDS.4916, g.208134.CDS.128, g.208134.CDS.2363